Arginine and proline metabolism in Limosilactobacillus reuteri
Subsystem of Lactobacillus reuteri strain 482_46 (Tjmoutinho/Lactobacillus), a genome-scale metabolic model of Limosilactobacillus reuteri. It holds 18 reactions and 14 genes.
The model file names no subsystems; reactions are grouped by the subsystem or pathway that their identifiers have in BiGG, VMH, KEGG or MetaCyc, so a group may be only a fragment of its pathway.

- ATP + L-Glutamate <-> ADP + L-Glutamyl 5-phosphate in the cytosol. ATP:L-glutamate 5-phosphotransferase (EC 2.7.2.11), encoded by 1598_._175_._peg_._446.
- NADPH + H+ + L-Glutamyl 5-phosphate -> NADP + Phosphate + L-Glutamate5-semialdehyde in the cytosol. L-glutamate-5-semialdehyde:NADP+ 5-oxidoreductase (phosphorylating) (EC 1.2.1.41), encoded by 1598_._175_._peg_._447.
- L-Glutamate5-semialdehyde -> H2O + H+ + 1-Pyrroline-5-carboxylate in the cytosol. L-glutamate 5-semialdehyde dehydratase (spontaneous), no gene assigned.
- NADP + L-Proline <-> NADPH + 2 H+ + 1-Pyrroline-5-carboxylate in the cytosol. L-Proline:NADP+ 5-oxidoreductase (EC 1.5.1.2), encoded by 1598_._175_._peg_._448 or 1598_._175_._peg_._999.
- NAD + L-Proline <-> NADH + 2 H+ + 1-Pyrroline-5-carboxylate in the cytosol. L-Proline:NAD+ 5-oxidoreductase (EC 1.5.1.2), encoded by 1598_._175_._peg_._448 or 1598_._175_._peg_._999.
- L-Glutamate + L-Glutamate5-semialdehyde -> 2-Oxoglutarate + Ornithine in the cytosol. L-Ornithine:2-oxo-acid aminotransferase (EC 2.6.1.13), no gene assigned.
- Ornithine + H+ -> CO2 + Putrescine in the cytosol. L-ornithine carboxy-lyase (putrescine-forming) (EC 4.1.1.17), encoded by 1598_._175_._peg_._1174.
- H2O + N-Acetylornithine <-> Acetate + Ornithine in the cytosol. N2-Acetyl-L-ornithine amidohydrolase (EC 3.5.1.14, 3.5.1.16), encoded by 1598_._175_._peg_._1363 or 1598_._175_._peg_._1901.
- Ornithine + Carbamoylphosphate -> Phosphate + H+ + Citrulline in the cytosol. Carbamoyl-phosphate:L-ornithine carbamoyltransferase (EC 2.1.3.3), encoded by 1598_._175_._peg_._1985.
- H2O + H+ + Creatinine <-> NH3 + N-Methylhydantoin in the cytosol. Creatinine iminohydrolase (EC 3.5.4.1, 3.5.4.21), encoded by 1598_._175_._peg_._618.
- NH3 + 2,5-Dioxopentanoate -> H2O + H+ + 1-Pyrroline-4-hydroxy-2-carboxylate in the cytosol. 1-Pyrroline-4-hydroxy-2-carboxylate aminohydrolase (decyclizing) (EC 3.5.4.22), encoded by 1598_._175_._peg_._616.
- H2O + NADP + gamma-glutamyl-gamma-butyraldehyde -> NADPH + 2 H+ + gamma-Glutamyl-GABA in the cytosol. gamma-glutamyl-gamma aminobutyric acid dehydrogenase (EC 1.2.1.-), encoded by 1598_._175_._peg_._1180.
- H2O + L-Arginine -> NH3 + Citrulline in the cytosol. L-Arginine iminohydrolase (EC 3.5.3.6), encoded by 1598_._175_._peg_._1955 or 1598_._175_._peg_._1955.
- H2O + 4-Guanidinobutanamide -> NH3 + 4-Guanidinobutanoate in the cytosol. 4-Guanidinobutanamide amidohydrolase (EC 3.5.1.4), encoded by 1598_._175_._peg_._445.
- H2O + 4-Guanidinobutanoate <-> Urea + GABA in the cytosol. 4-Guanidinobutanoate amidinohydrolase (EC 3.5.3.7), encoded by 1598_._175_._peg_._1750.
- H2O + NAD + 4-Aminobutanal -> NADH + 2 H+ + GABA in the cytosol. 4-aminobutanal:NAD+ 1-oxidoreductase (EC 1.2.1.-, 1.2.1.19, 1.2.1.3), encoded by 1598_._175_._peg_._1180.
- H2O + NAD + gamma-glutamyl-gamma-butyraldehyde -> NADH + 2 H+ + gamma-Glutamyl-GABA in the cytosol. rxn05126 (EC 1.2.1.-), encoded by 1598_._175_._peg_._1180.
- 2 H2O + 2 H+ + N2-Succinyl-L-arginine -> CO2 + 2 NH3 + N2-Succinyl-L-ornithine in the cytosol. N2-succinyl-L-arginine iminohydrolase (decarboxylating) (EC 2.6.1.69, 3.5.3.23), encoded by 1598_._175_._peg_._1955.